Phospholipid Biosynthesis CL(14:0/16:0/14:0/14:0) (SMP0001047, PW001031)

Organism: Escherichia coli
Category: Metabolite Pathway / Metabolic

Description
Phospholipids are membrane components in E. coli. The major phospholipids of E. coli are phosphatidylethanolamine, phosphatidylglycerol, and cardiolipin. All phospholipids contain sn-glycerol-3-phosphate esterified with fatty acids at the sn-1 and sn-2 positions. The reaction starts from a glycerone phosphate (dihydroxyacetone phosphate) produced in glycolysis. The glycerone phosphate is transformed into an sn-glycerol 3-phosphate (glycerol 3 phosphate) by NADPH-driven glycerol-3-phosphate dehydrogenase. sn-Glycerol 3-phosphate is transformed to a 1-acyl-sn-glycerol 3-phosphate (lysophosphatidic acid). This can be achieved by an sn-glycerol-3-phosphate acyltransferase that interacts either with a long-chain acyl-CoA or with an acyl-[acp]. The 1-acyl-sn-glycerol 3-phosphate is transformed into a 1,2-diacyl-sn-glycerol 3-phosphate (phosphatidic acid) through a 1-acylglycerol-3-phosphate O-acyltransferase. This compound is then converted into a CPD-diacylglycerol through a CTP phosphatidate cytididyltransferase. CPD-diacylglycerol can be transformed either into an L-1-phosphatidylserine or an L-1-phosphatidylglycerol-phosphate through a phosphatidylserine synthase or a phosphatidylglycerophosphate synthase, respectively. The L-1-phosphatidylserine transforms into L-1-phosphatidylethanolamine through a phosphatidylserine decarboxylase. On the other hand, L-1-phosphatidylglycerol-phosphate gets transformed into an L-1-phosphatidyl-glycerol through a phosphatidylglycerophosphatase. These 2 products combine to produce a cardiolipin and an ethanolamine. The L-1 phosphatidyl-glycerol can also interact with cardiolipin synthase resulting in a glycerol and a cardiolipin.

Steps
1. Dihydroxyacetone phosphate + Hydrogen Ion + NADPH => NADP + Glycerol 3-phosphate; enzyme: glycerol-3-phosphate dehydrogenase (aerobic) (gpsA); EC 1.1.1.94
2. Acyl carrier protein (acpP) + Glycerol 3-phosphate => Acyl carrier protein (acpP) + LPA(18:1(9Z)/0:0); enzyme: Glycerol-3-phosphate acyltransferase (plsB)
3. LPA(18:1(9Z)/0:0) + Stearoyl-CoA => Coenzyme A + DG(19:1(9Z)/18:1(9Z)/0:0); enzyme: 1-acyl-sn-glycerol-3-phosphate acyltransferase (plsC)
4. Cytidine triphosphate + Hydrogen Ion + DG(19:1(9Z)/18:1(9Z)/0:0) => CDP-DG(19:1(9Z)/18:1(9Z)) + Pyrophosphate; enzyme: Phosphatidate cytidylyltransferase (cdsA)
5. CDP-DG(19:1(9Z)/18:1(9Z)) + Glycerol 3-phosphate => Cytidine monophosphate + Hydrogen Ion + PGP(18:1(9Z)/18:1(9Z)); enzyme: CDP-diacylglycerol--glycerol-3-phosphate 3-phosphatidyltransferase (pgsA)
6. CDP-DG(19:1(9Z)/18:1(9Z)) + L-Serine => Cytidine monophosphate + Hydrogen Ion + PS(19:iso/18:1(9Z)); enzyme: CDP-diacylglycerol--serine O-phosphatidyltransferase (pssA)
7. Acyl carrier protein (acpP) + LPA(18:1(9Z)/0:0) => Acyl carrier protein (acpP) + DG(19:1(9Z)/18:1(9Z)/0:0); enzyme: 1-acyl-sn-glycerol-3-phosphate acyltransferase (plsC)
8. Octadecenoyl-CoA (N-C18:1CoA) + Glycerol 3-phosphate => Coenzyme A + LPA(18:1(9Z)/0:0); enzyme: Glycerol-3-phosphate acyltransferase (plsB)
9. Water + PGP(14:0/14:0) => PG(14:0/14:0) + Phosphate; enzyme: phosphatidylglycerophosphatase (pgpB, pgpA)
10. PG(14:0/14:0) => Glycerol + CL(14:0/14:0/14:0/14:0); enzyme: cardiolipin synthase (clsB, clsA)
11. PS(14:0/17:0) + Hydrogen Ion => PE(14:0/16:0) + Carbon dioxide; enzyme: Phosphatidylserine decarboxylase proenzyme (psd)
12. PE(14:0/16:0) + PG(14:0/14:0) => Ethanolamine + CL(14:0/16:0/14:0/14:0); enzyme: cardiolipin synthase c (clsC)

Linked pathways
glycolysis and pyruvate dehydrogenase (SMP00807)

Proteins
1-acyl-sn-glycerol-3-phosphate acyltransferase (plsC, P26647); Cardiolipin synthase (clsA, P0A6H8); Glycerol-3-phosphate dehydrogenase [NAD(P)+] (gpsA, P0A6S7); Phosphatidylglycerophosphatase A (pgpA, P18200); CDP-diacylglycerol--serine O-phosphatidyltransferase (pssA, P23830); Putative cardiolipin synthase ybhO (clsB, P0AA84); Acyl carrier protein (acpP, P0A6A8); Glycerol-3-phosphate acyltransferase (plsB, P0A7A7); CDP-diacylglycerol--glycerol-3-phosphate 3-phosphatidyltransferase (pgsA, P0ABF8); cardiolipin synthase c (clsC, P75919); Phosphatidate cytidylyltransferase (cdsA, P0ABG1); Phosphatidylserine decarboxylase proenzyme (psd, P0A8K1); Phosphatidylglycerophosphatase B (pgpB, P0A924)

Metabolites
CDP-DG(19:1(9Z)/18:1(9Z)); CL(14:0/14:0/14:0/14:0); CL(14:0/16:0/14:0/14:0); Carbon dioxide; Coenzyme A; Cytidine monophosphate; Cytidine triphosphate; DG(19:1(9Z)/18:1(9Z)/0:0); Dihydroxyacetone phosphate; Ethanolamine; Glycerol; Glycerol 3-phosphate; Hydrogen Ion; L-Serine; LPA(18:1(9Z)/0:0); NADP; NADPH; Octadecenoyl-CoA (N-C18:1CoA); PE(14:0/16:0); PG(14:0/14:0); PGP(14:0/14:0); PGP(18:1(9Z)/18:1(9Z)); PS(14:0/17:0); PS(19:iso/18:1(9Z)); Phosphate; Pyrophosphate; Stearoyl-CoA; Water

References
PMID 26443744, PMID 8041620, PMID 9278503, PMID 16738553, PMID 10074094, PMID 6251087, PMID 6997313, PMID 1557036, PMID 2995358, PMID 2002065, PMID 9205837, PMID 3042771, PMID 7610040, PMID 3003065, PMID 8195097, PMID 9097040, PMID 2846511, PMID 8940025